Pyruvate metabolism in Methylomonas koyamae
Subsystem of mko_drift_model_from_modelseed (xinlia/BuildGEM), a genome-scale metabolic model of Methylomonas koyamae. It holds 9 reactions and 9 genes.
The model file names no subsystems; reactions are grouped by the subsystem or pathway that their identifiers have in BiGG, VMH, KEGG or MetaCyc, so a group may be only a fragment of its pathway.

1. phosphate:oxaloacetate carboxy-lyase (adding phosphate;phosphoenolpyruvate-forming) (rxn00251_c0), EC 4.1.1.31
   Phosphate + Oxaloacetate + H+ ⇌ H2O + CO2 + Phosphoenolpyruvate  (cytosol)
   Genes: WP_054763017.1

2. oxaloacetate carboxy-lyase (pyruvate-forming) (rxn00162_c0), EC 1.1.1.38, 1.1.1.40, 4.1.1.112
   Oxaloacetate + H+ → CO2 + Pyruvate  (cytosol)
   Genes: WP_054759093.1

3. ATP:pyruvate,water phosphotransferase (rxn00147_c0), EC 2.7.9.2
   H2O + ATP + Pyruvate → Phosphate + AMP + Phosphoenolpyruvate + 3 H+  (cytosol)
   Genes: WP_221054374.1

4. ATP:pyruvate,phosphate phosphotransferase (rxn00151_c0), EC 2.7.9.1
   ATP + Phosphate + Pyruvate → PPi + AMP + Phosphoenolpyruvate + 2 H+  (cytosol)
   Genes: WP_221054404.1

5. (S)-malate:NAD+ oxidoreductase (decarboxylating) (rxn00159_c0), EC 1.1.1.38, 1.1.1.39
   NAD + L-Malate → NADH + CO2 + Pyruvate  (cytosol)
   Genes: WP_221054303.1

6. Acetyl phosphate phosphohydrolase (rxn00227_c0), EC 3.6.1.7
   H2O + Acetylphosphate → Phosphate + Acetate + H+  (cytosol)
   Genes: WP_054763230.1

7. (R)-S-Lactoylglutathione hydrolase (rxn01274_c0), EC 3.1.2.6
   H2O + (R)-S-Lactoylglutathione → GSH + H+ + D-Lactate  (cytosol)
   Genes: WP_054763062.1

8. (R)-S-Lactoylglutathione methylglyoxal-lyase (isomerizing) (rxn01834_c0), EC 4.4.1.5
   (R)-S-Lactoylglutathione ⇌ GSH + 2-Oxopropanal  (cytosol)
   Genes: WP_221053682.1

9. Acetyl-CoA:formate C-acetyltransferase (rxn00157_c0), EC 2.3.1.54
   Acetyl-CoA + Formate → CoA + Pyruvate  (cytosol)
   Genes: WP_221053762.1